One subsystem of The Consensus Genome-Scale Metabolic Model of Yeast (hongzhonglu/digital_cell_course), a genome-scale metabolic model of Saccharomyces cerevisiae S288C: 3 reactions and 1 gene.

1. ADP-ribose 2,3-cyclic phosphodiesterase, EC 3.1.4.37
   2',3'-cyclic AMP + H2O → adenosine 2'-phosphate + H+  (cytoplasm)
   Genes: CPD1 [YGR247W]
   Evidence: PMID 10734185
   Note: model.S(601,134) curated (PR #222)

2. cyclic phosphodiesterase, EC 3.1.4.37
   H2O + 2',3'-cyclic UMP → H+ + uridine 2'-phosphate  (cytoplasm)
   Genes: CPD1 [YGR247W]
   Note: added after the Biolog update (PR #149); rhea:37239;2',3'-cyclic UMP_P Source

3. cyclic phosphodiesterase, EC 3.1.4.37
   H2O + 2',3'-cyclic CMP → H+ + cytidine 2'-phosphate  (cytoplasm)
   Genes: CPD1 [YGR247W]
   Note: added after the Biolog update (PR #149); rhea:41956;cytidine 2'-phosphate_P Source

Subsystem: Cyclic nucleotide metabolism